One subsystem of Lactobacillus rhamnosus strain Lrh22 (Tjmoutinho/Lactobacillus), a genome-scale metabolic model of Lacticaseibacillus rhamnosus: 10 reactions and 20 genes.
The model file names no subsystems; reactions are grouped by the subsystem or pathway that their identifiers have in BiGG, VMH, KEGG or MetaCyc, so a group may be only a fragment of its pathway.

reaction | equation | compartment | EC | gene rule | PMID
(R)-Lactate:ferricytochrome-c 2-oxidoreductase | 2 Cytochrome c3+ + D-Lactate <-> Pyruvate + 2 H+ + 2 Cytochrome c2+ | cytosol | 1.1.2.4 | 47715_._144_._peg_._125 or 47715_._144_._peg_._2494 or 47715_._144_._peg_._903 | -
Pyruvate:oxygen 2-oxidoreductase (phosphorylating) | O2 + Phosphate + Pyruvate + H+ -> CO2 + H2O2 + Acetylphosphate | cytosol | 1.2.3.3 | 47715_._144_._peg_._2797 or 47715_._144_._peg_._886 | -
(R)-Lactate:NAD+ oxidoreductase | NAD + D-Lactate <-> NADH + Pyruvate + H+ | cytosol | 1.1.1.28 | (47715_._144_._peg_._125 or 47715_._144_._peg_._2494 or 47715_._144_._peg_._903) or (47715_._144_._peg_._125 or 47715_._144_._peg_._2494 or 47715_._144_._peg_._903) | -
(S)-Lactate:ferricytochrome-c 2-oxidoreductase | 2 Cytochrome c3+ + L-Lactate <-> Pyruvate + 2 H+ + 2 Cytochrome c2+ | cytosol | 1.1.2.3 | 47715_._144_._peg_._1553 or 47715_._144_._peg_._1617 or 47715_._144_._peg_._1683 or 47715_._144_._peg_._2644 | -
ATP:pyruvate,phosphate phosphotransferase | ATP + Phosphate + Pyruvate <-> PPi + AMP + Phosphoenolpyruvate + 2 H+ | cytosol | 2.7.9.1 | 47715_._144_._peg_._1390 | -
Acetyl-CoA:formate C-acetyltransferase | Acetyl-CoA + Formate <-> CoA + Pyruvate | cytosol | 2.3.1.54 | 47715_._144_._peg_._1722 or 47715_._144_._peg_._1721 | -
oxaloacetate carboxy-lyase (pyruvate-forming) | Oxaloacetate + H+ -> CO2 + Pyruvate | cytosol | 1.1.1.38, 1.1.1.40, 4.1.1.112 | 47715_._144_._peg_._2378 or 47715_._144_._peg_._2370 or 47715_._144_._peg_._2371 or 47715_._144_._peg_._1917 | -
(S)-malate:NAD+ oxidoreductase (decarboxylating) | NAD + L-Malate -> NADH + CO2 + Pyruvate | cytosol | 1.1.1.38, 1.1.1.39 | 47715_._144_._peg_._2417 | -
(S)-Malate:NADP+ oxidoreductase(oxaloacetate-decarboxylating) | NADP + L-Malate -> NADPH + CO2 + Pyruvate | cytosol | 1.1.1.40 | 47715_._144_._peg_._364 | -
(S)-lactate acetaldehyde-lyase (formate-forming) | L-Lactate <-> Formate + Acetaldehyde | cytosol | 4.1.2.36 | 47715_._144_._peg_._1151 or 47715_._144_._peg_._278 | -

Genes: 47715_._144_._peg_._2797, 47715_._144_._peg_._886, 47715_._144_._peg_._125, 47715_._144_._peg_._2494, 47715_._144_._peg_._903, 47715_._144_._peg_._2378, 47715_._144_._peg_._2370, 47715_._144_._peg_._2371, 47715_._144_._peg_._1917, 47715_._144_._peg_._1553, 47715_._144_._peg_._1617, 47715_._144_._peg_._1683, 47715_._144_._peg_._2644, 47715_._144_._peg_._1390, 47715_._144_._peg_._2417, 47715_._144_._peg_._364, 47715_._144_._peg_._1151, 47715_._144_._peg_._278, 47715_._144_._peg_._1722, 47715_._144_._peg_._1721

Subsystem: Pyruvate metabolism